L-valine degradation I in an organism or community that the file does not name
Subsystem of AC (cumbof/muODE), a genome-scale metabolic model of an organism or community that the file does not name. It holds 18 reactions and 14 genes.

- 2-Oxoglutarate + L-Leucine <=> L-Glutamate + 4MOP in the cytosol. L-Leucine:2-oxoglutarate aminotransferase (EC 2.6.1.42), encoded by CP102254_1_2535. KEGG R01090; MetaNetX MNXR96229.
- 2-Oxoglutarate + L-Valine <=> L-Glutamate + 3-Methyl-2-oxobutanoate in the cytosol. L-Valine:2-oxoglutarate aminotransferase (EC 2.6.1.42), encoded by CP102254_1_2535. KEGG R01214; MetaNetX MNXR96230.
- 2-Oxoglutarate + L-Isoleucine <=> L-Glutamate + 3MOP in the cytosol. L-Isoleucine:2-oxoglutarate aminotransferase (EC 2.6.1.42), encoded by CP102254_1_2535. KEGG R02199; MetaNetX MNXR96228.
- 2-Oxoglutarate + L-3-Amino-isobutyrate <=> L-Glutamate + 3-Oxo-2-methylpropanoate in the cytosol. L-3-Amino-isobutanoate:2-oxoglutarate aminotransferase (EC 2.6.1.22), encoded by CP102254_1_1971.
- NAD + CoA + 3-Oxo-2-methylpropanoate => CO2 + NADH + Propionyl-CoA in the cytosol. 2-Methyl-3-oxopropanoate:NAD+ oxidoreductase (CoA-propanoylating) (EC 1.2.1.27), encoded by CP102254_1_1809. KEGG R00922; MetaNetX MNXR101662.
- H2O + NAD + CoA + 3-Oxo-2-methylpropanoate => H+ + NADH + H2CO3 + Propionyl-CoA in the cytosol. 3-Oxopropanoate:NAD+ oxidoreductase (decarboxylating, CoA-acetylating) (EC 1.2.1.27), encoded by CP102254_1_1809.
- NAD + CoA + 3MOP => CO2 + NADH + 2-Methylbutyryl-CoA in the cytosol. (S)-3-methyl-2-oxopentanoate:NAD+ 2-oxidoreductase (CoA-methylbutanoylating) (EC 1.2.1.25), encoded by CP102254_1_1759. MetaNetX MNXR102174.
- H+ + FAD + 2-Methylbutyryl-CoA <=> FADH2 + Tiglyl-CoA in the cytosol. Branched-chain acyl-CoA dehydrogenase (EC 1.3.8.5), encoded by CP102254_1_1026 or CP102254_1_1076 or CP102254_1_1141 or CP102254_1_1885 or CP102254_1_2105 or CP102254_1_3287 or CP102254_1_3290.
- H+ + NADH + Tiglyl-CoA => NAD + 2-Methylbutyryl-CoA in the cytosol. 2-methyl-branched-chain-acyl-CoA:NAD+ 2-oxidoreductase (EC 1.3.8.5), encoded by CP102254_1_1026 or CP102254_1_1076 or CP102254_1_1141 or CP102254_1_1885 or CP102254_1_2105 or CP102254_1_3287 or CP102254_1_3290.
- NAD + CoA + 3-Methyl-2-oxobutanoate => CO2 + NADH + Isobutyryl-CoA in the cytosol. 3-methyl-2-oxobutanoate:NAD+ oxidoreductase (CoA-mehtylpropanoylating) (EC 1.2.1.25), encoded by CP102254_1_1759. KEGG R01210; MetaNetX MNXR102173.
- H+ + FAD + Isobutyryl-CoA <=> FADH2 + Methacrylyl-CoA in the cytosol. isobutyryl-CoA dehydrogenase (EC 1.3.8.5), encoded by CP102254_1_1026 or CP102254_1_1076 or CP102254_1_1141 or CP102254_1_1885 or CP102254_1_2105 or CP102254_1_3287 or CP102254_1_3290. MetaNetX MNXR95319.
- H2O + Methacrylyl-CoA <=> (S)-3-Hydroxyisobutyryl-CoA in the cytosol. (S)-3-Hydroxyisobutyryl-CoA hydro-lyase (EC 4.2.1.150), encoded by CP102254_1_1140. MetaNetX MNXR97885.
- NAD + CoA + 4MOP => CO2 + NADH + Isovaleryl-CoA in the cytosol. 4-methyl-2-oxopentanoate:NAD+ oxidoreductase (CoA-mehtylpropanoylating) (EC 1.2.1.25), encoded by CP102254_1_1759. KEGG R01651; MetaNetX MNXR102172.
- (S)-3-Hydroxybutyryl-CoA <=> H2O + Crotonyl-CoA in the cytosol. (S)-3-Hydroxybutanoyl-CoA hydro-lyase (EC 4.2.1.55), encoded by CP102254_1_1140 or CP102254_1_2107. KEGG R03026; MetaNetX MNXR97883.
- (R)-3-Hydroxybutanoyl-CoA <=> H2O + Crotonyl-CoA in the cytosol. (3R)-3-Hydroxybutanoyl-CoA hydro-lyase (EC 4.2.1.55), encoded by CP102254_1_1140 or CP102254_1_2107. KEGG R03027; MetaNetX MNXR107898.
- H2O + H+ + Crotonyl-CoA <=> 3-Hydroxybutanoyl-CoA in the cytosol. rxn03874 (EC 4.2.1.55), encoded by CP102254_1_1140 or CP102254_1_2107. KEGG R05595; MetaNetX MNXR109706.
- NAD + (2R)-3-hydroxy-2-methylpropanoate <=> H+ + NADH + (2S)-2-methyl-3-oxopropanoate in the cytosol. 3-Hydroxy-2-methylpropanoate:NAD+ oxidoreductase (EC 1.1.1.35), encoded by CP102254_1_2106.
- NAD + CoA + (2S)-2-methyl-3-oxopropanoate => CO2 + NADH + Propionyl-CoA in the cytosol. (S)-Methylmalonate semialdehyde:NAD+ oxidoreductase (CoA-propanoylating) (EC 1.2.1.27), encoded by CP102254_1_1809.

Genes: CP102254_1_1809, CP102254_1_2535, CP102254_1_1759, CP102254_1_1026, CP102254_1_1076, CP102254_1_1141, CP102254_1_1885, CP102254_1_2105, CP102254_1_3287, CP102254_1_3290, CP102254_1_1140, CP102254_1_2107, CP102254_1_1971, CP102254_1_2106